One subsystem of Path2Models BMID000000141231, a genome-scale metabolic model of Bifidobacterium dentium (strain ATCC 27534 / DSM 20436 / JCM 1195 / Bd1): 16 reactions and 26 genes.
The model assigns no subsystems; reactions are grouped by the KEGG pathway of their KEGG reaction, so a group may be only a fragment of its pathway. Arrows are two-way because the pipeline did not curate directions.

1. ATP:L-aspartate 4-phosphotransferase, EC 2.7.2.4
   ATP + L-aspartate(1-) <=> 4-phosphonato-L-aspartic acid(2-) + ADP  (intracellular)
   Genes: BDP_0230 or BDP_0231 or MetaCyc_GH09_218_MONOMER or MetaCyc_GH09_219_MONOMER or MetaCyc_GH09_1861_MONOMER

2. L-Aspartate-4-semialdehyde:NADP+ oxidoreductase (phosphorylating), EC 1.2.1.11
   H(+) + 4-phosphonato-L-aspartic acid(2-) + NADPH <=> L-aspartate 4-semialdehyde + NADP(+) + phosphate  (intracellular)
   Genes: BDP_0232 or MetaCyc_GH09_220_MONOMER

3. L-Homoserine:NAD+ oxidoreductase, EC 1.1.1.3
   H(+) + NADH(2-) + L-aspartate 4-semialdehyde <=> L-homoserine zwitterion + NAD(+)  (intracellular)
   Genes: BDP_1929

4. L-homoserine:NADP+ oxidoreductase, EC 1.1.1.3
   H(+) + L-aspartate 4-semialdehyde + NADPH <=> L-homoserine zwitterion + NADP(+)  (intracellular)
   Genes: BDP_1929 or MetaCyc_GH09_1861_MONOMER

5. 2,3,4,5-Tetrahydrodipicolinate:NADP+ oxidoreductase, EC 1.3.1.26
   H(+) + NADPH + (S)-2,3-dihydrodipicolinate <=> (S)-2,3,4,5-tetrahydrodipicolinate(2-) + NADP(+)  (intracellular)
   Genes: BDP_1762

6. 2,3,4,5-Tetrahydrodipicolinate:NAD+ oxidoreductase, EC 1.3.1.26
   H(+) + NADH(2-) + (S)-2,3-dihydrodipicolinate <=> (S)-2,3,4,5-tetrahydrodipicolinate(2-) + NAD(+)  (intracellular)
   Genes: BDP_1762

7. Succinyl-CoA:2,3,4,5-tetrahydropyridine-2,6-dicarboxylate N-succinyltransferase, EC 2.3.1.117
   H2O + (S)-2,3,4,5-tetrahydrodipicolinate(2-) + succinyl-CoA(5-) <=> CoA + L-2-succinylamino-6-oxoheptanedioate(3-)  (intracellular)
   Genes: BDP_0637

8. N-Succinyl-L-2,6-diaminoheptanedioate:2-oxoglutarate amino-transferase, EC 2.6.1.17
   L-2-succinylamino-6-oxoheptanedioate(3-) + L-glutamate <=> N-(3-carboxylatopropionyl)-LL-2,6-diaminopimelate(2-) + 2-oxoglutarate  (intracellular)
   Genes: BDP_1065

9. N-Succinyl-LL-2,6-diaminoheptanedioate amidohydrolase, EC 3.5.1.18
   succinate(2-) + (2S,6S)-2,6-diaminopimelic acid dizwitterion <=> N-(3-carboxylatopropionyl)-LL-2,6-diaminopimelate(2-) + H2O  (intracellular)
   Genes: BDP_0343

10. R04336, EC 3.5.99.-
   H(+) + H2O + (S)-2,3,4,5-tetrahydrodipicolinate(2-) <=> (S)-2-amino-6-oxopimelate  (intracellular)

11. L-aspartate-4-semialdehyde hydro-lyase [adding pyruvate and cyclizing; (2S,4S)-4-hydroxy-2,3,4,5-tetrahydrodipicolinate-forming], EC 4.3.3.-, 4.3.3.7
   pyruvate + L-aspartate 4-semialdehyde <=> H(+) + H2O + (4S)-4-hydroxy-2,3,4,5-tetrahydro-(2S)-dipicolinate  (intracellular)
   Genes: BDP_1756 or MetaCyc_GH09_1699_MONOMER

12. UDP-N-acetylmuramoyl-L-alanyl-D-glutamyl-meso-2,6-diaminoheptanedioate:D-alanyl-D-alanine ligase(ADP-forming), EC 6.3.2.10, 6.3.2.15
   H(+) + UDP-N-acetylmuramoyl-L-alanyl-D-glutamyl-6-carboxy-L-lysyl-D-alanyl-D-alanine + ADP + phosphate <=> UDP-N-acetylmuramoyl-L-alanyl-D-gamma-glutamyl-meso-2,6-diaminoheptanedioate(4-) + ATP + D-alanyl-D-alanine  (intracellular)
   Genes: BDP_1546 or MetaCyc_GH09_1489_MONOMER

13. UDP-N-acetylmuramoyl-L-alanyl-D-glutamate:(L)-meso-2,6-diaminoheptanedioate gamma-ligase (ADP-forming), EC 6.3.2.13
   H(+) + UDP-N-acetylmuramoyl-L-alanyl-D-gamma-glutamyl-meso-2,6-diaminoheptanedioate(4-) + ADP + phosphate <=> ATP + meso-2,6-diaminopimelic acid dizwitterion + UDP-N-acetylmuramoyl-L-alanyl-D-glutamate(4-)  (intracellular)
   Genes: BDP_1521 or BDP_1522 or MetaCyc_GH09_1467_MONOMER or MetaCyc_GH09_1468_MONOMER or MetaCyc_GH09_1471_MONOMER or MetaCyc_GH09_1490_MONOMER

14. LL-2,6-Diaminoheptanedioate 2-epimerase, EC 5.1.1.7
   (2S,6S)-2,6-diaminopimelic acid dizwitterion <=> meso-2,6-diaminopimelic acid dizwitterion  (intracellular)
   Genes: BDP_1629 or MetaCyc_GH09_1571_MONOMER

15. meso-2,6-diaminoheptanedioate carboxy-lyase (L-lysine-forming), EC 4.1.1.20
   H(+) + meso-2,6-diaminopimelic acid dizwitterion <=> CO(2) + L-lysinium(1+)  (intracellular)
   Genes: BDP_1931

16. 2-Hydroxybutane-1,2,4-tricarboxylate hydro-lyase, EC 4.2.1.114, 4.2.1.36, 4.2.1.79
   H2O + but-1-ene-1,2,4-tricarboxylate <=> (2R)-homocitrate  (intracellular)
   Genes: BDP_1445

Genes: BDP_0230, BDP_0231, MetaCyc_GH09_218_MONOMER, MetaCyc_GH09_219_MONOMER, MetaCyc_GH09_1861_MONOMER, BDP_0232, MetaCyc_GH09_220_MONOMER, BDP_1929, BDP_1546, MetaCyc_GH09_1489_MONOMER, BDP_1756, MetaCyc_GH09_1699_MONOMER, BDP_1762, BDP_0637, BDP_1065, BDP_0343, BDP_1629, MetaCyc_GH09_1571_MONOMER, BDP_1931, BDP_1521, BDP_1522, MetaCyc_GH09_1467_MONOMER, MetaCyc_GH09_1468_MONOMER, MetaCyc_GH09_1471_MONOMER, MetaCyc_GH09_1490_MONOMER, BDP_1445

Subsystem: Lysine biosynthesis